Amino acids and related molecules in an organism or community that the file does not name
Subsystem of lane121s003971_bin.1.s (franciscozorrilla/soil_auxo), a genome-scale metabolic model of an organism or community that the file does not name. It holds 26 reactions and 21 genes.
The model file names no subsystems; reactions are grouped by the subsystem or pathway that their identifiers have in BiGG, VMH, KEGG or MetaCyc, so a group may be only a fragment of its pathway.

1. Acetylornithine deacetylase (ACODA_1), EC 3.5.1.14, 3.5.1.16
   N2-Acetyl-L-ornithine + H2O => Acetate + L Ornithine  (cytosol)
   Genes: NODE_12_length_89471_cov_102_849207_44

2. N6 acetyl LL 2 6 diaminoheptanedioate amidohydrolase (ADPDA)
   N6 Acetyl LL 2 6 diaminopimelate + H2O <=> LL-2,6-Diaminoheptanedioate + Acetate  (cytosol)
   Genes: NODE_2_length_1518972_cov_103_605725_756

3. Ornithine carbamoyltransferase (OCBT_1), EC 2.1.3.3
   Carbamoyl phosphate + L Ornithine <=> L-Citrulline + H+ + Phosphate  (cytosol)
   Genes: NODE_2_length_1518972_cov_103_605725_907

4. Ornithine transacetylase (ORNTAC_1), EC 2.3.1.35
   N2-Acetyl-L-ornithine + L-Glutamate <=> N-Acetyl-L-glutamate + L Ornithine  (cytosol)
   Genes: NODE_2_length_1518972_cov_103_605725_910

5. Ornithine transaminase (ORNTA_1), EC 2.6.1.13
   2-Oxoglutarate + L Ornithine => L-Glutamate 5-semialdehyde + L-Glutamate  (cytosol)
   Genes: NODE_2_length_1518972_cov_103_605725_13

6. Acetyl L L diaminopimelate aminotransferase (APTA1i)
   N Acetyl L 2 amino 6 oxopimelate + L-Glutamate => N6 Acetyl LL 2 6 diaminopimelate + 2-Oxoglutarate  (cytosol)
   Genes: NODE_2_length_1518972_cov_103_605725_785

7. Histidinol phosphate transaminase (HSTPTr), EC 2.6.1.9
   L-Glutamate + 3-(Imidazol-4-yl)-2-oxopropyl phosphate <=> 2-Oxoglutarate + L-Histidinol phosphate  (cytosol)
   Genes: NODE_1_length_1525267_cov_97_535093_1184

8. Tetrahydrodipicolinate acetyltransferase (APATi), EC 2.3.1.-, 2.3.1.89
   Acetyl-CoA + H2O + 2,3,4,5-Tetrahydrodipicolinate <=> N Acetyl L 2 amino 6 oxopimelate + CoA  (cytosol)
   Genes: NODE_2_length_1518972_cov_103_605725_757

9. Arginase (ARGN_1), EC 3.5.3.1
   L-Arginine + H2O => L Ornithine + Urea  (cytosol)
   Genes: NODE_11_length_89892_cov_100_306296_88

10. Dihydroxy acid dehydratase  2 3 dihydroxy 3 methylpentanoate (DHAD3)
   (R)-2,3-Dihydroxy-3-methylpentanoate => R 2 Oxo 3 methylpentanoate + H2O  (cytosol)
   Genes: NODE_1_length_1525267_cov_97_535093_900

11. Isoleucine dehydrogenase (ILEDHr), EC 1.4.1.20, 1.4.1.9
   H2O + L-Isoleucine + NAD+ <=> R 2 Oxo 3 methylpentanoate + H+ + NADH + Ammonium  (cytosol)
   Genes: NODE_2_length_1518972_cov_103_605725_942

12. 2 3 diketo 5 methylthiopentyl 1 phosphate enolase (DM1PE), EC 3.1.3.77, 5.3.2.5
   2,3-diketo-5-methylthio-1-phosphopentane <=> 2 hydroxy 3 keto 5 methylthiopentenyl 1 phosphate + H+  (cytosol)
   Genes: NODE_2_length_1518972_cov_103_605725_813

13. 2 hydroxy 3 keto 5 methylthiopentenyl 1 phosphate phophatase (HKM1PP)
   2 hydroxy 3 keto 5 methylthiopentenyl 1 phosphate + H2O => 1 2 dihydroxy 3 keto 5 methylthiopentene + H+ + Phosphate  (cytosol)
   Genes: NODE_2_length_1518972_cov_103_605725_814

14. 3 hydroxyisobutyryl CoA hydrolase (HIBHr), EC 3.1.2.4
   H2O + S 3 Hydroxyisobutyryl CoA C25H38N7O18P3S => 3-Hydroxy-2-methylpropanoate + CoA + 2 H+  (cytosol)

15. 3 hydroxyisobutyrate dehydrogenase (HIBD)
   3-Hydroxy-2-methylpropanoate + NAD+ => 2-Methyl-3-oxopropanoate + H+ + NADH  (cytosol)

16. Imidazolonepropionase (IZPN_1), EC 3.5.2.7
   4-Imidazolone-5-propanoate + H2O => N-Formimidoyl-L-glutamate  (cytosol)
   Genes: NODE_2_length_1518972_cov_103_605725_431

17. Formimidoylglutamase (FGLU_1), EC 3.5.3.8
   N-Formimidoyl-L-glutamate + H2O => Formamide + L-Glutamate  (cytosol)
   Genes: NODE_2_length_1518972_cov_103_605725_430

18. L methionine R oxide reductase  trdrd (METSR_R1)
   L methionine R oxide + Reduced thioredoxin => H2O + L-Methionine + Oxidized thioredoxin  (cytosol)

19. L methionine S oxide reductase  H2O2 (METSR_S2)
   Hydrogen peroxide + L-Methionine => H2O + L Methionine S oxide  (cytosol)
   Genes: NODE_1_length_1525267_cov_97_535093_906

20. L methionine S oxide reductase  trdrd (METSR_S1), EC 1.8.4.13, 1.8.4.14
   L Methionine S oxide + Reduced thioredoxin => H2O + L-Methionine + Oxidized thioredoxin  (cytosol)
   Genes: NODE_1_length_1525267_cov_97_535093_906

21. Methylmalonate semialdehyde dehydrogenase  acylating (MMSDHir)
   CoA + S Methylmalonate semialdehyde + NAD+ => CO2 + NADH + Propanoyl-CoA  (cytosol)
   Genes: NODE_2_length_1518972_cov_103_605725_261

22. Phosphoribosyl AMP cyclohydrolase (PRAMPC_1), EC 3.5.4.19
   H2O + 1-(5-Phosphoribosyl)-AMP => 1-(5-Phosphoribosyl)-5-[(5-phosphoribosylamino)methylideneamino]imidazole-4-carboxamide  (cytosol)
   Genes: NODE_1_length_1525267_cov_97_535093_1290

23. Sulfinoalanine decarboxylase (SALADC2), EC 4.1.1.15, 4.1.1.29
   L-Cysteate + H+ => CO2 + Taurine  (cytosol)

24. O succinylhomoserine lyase  methanethiol (SHSL3), EC 4.2.99.9
   Methanethiol + O-Succinyl-L-homoserine => H+ + L-Methionine + Succinate  (cytosol)
   Genes: NODE_2_length_1518972_cov_103_605725_1031

25. Tryptophanase  L cysteine (TRPAS1), EC 4.4.1.1, 4.4.1.28, 4.4.1.8
   L-Cysteine + H2O => Hydrogen sulfide + Ammonium + Pyruvate  (cytosol)
   Genes: NODE_2_length_1518972_cov_103_605725_1138

26. 2 keto 4 methylthiobutyrate transamination (UNK5)
   2-keto-4-methylthiobutyrate + L-Aspartate => L-Methionine + Oxaloacetate  (cytosol)
   Genes: NODE_2_length_1518972_cov_103_605725_812

Genes: NODE_12_length_89471_cov_102_849207_44, NODE_2_length_1518972_cov_103_605725_756, NODE_2_length_1518972_cov_103_605725_757, NODE_2_length_1518972_cov_103_605725_785, NODE_11_length_89892_cov_100_306296_88, NODE_1_length_1525267_cov_97_535093_900, NODE_2_length_1518972_cov_103_605725_813, NODE_2_length_1518972_cov_103_605725_430, NODE_2_length_1518972_cov_103_605725_814, NODE_1_length_1525267_cov_97_535093_1184, NODE_2_length_1518972_cov_103_605725_942, NODE_2_length_1518972_cov_103_605725_431, NODE_1_length_1525267_cov_97_535093_906, NODE_2_length_1518972_cov_103_605725_261, NODE_2_length_1518972_cov_103_605725_907, NODE_2_length_1518972_cov_103_605725_910, NODE_2_length_1518972_cov_103_605725_13, NODE_1_length_1525267_cov_97_535093_1290, NODE_2_length_1518972_cov_103_605725_1031, NODE_2_length_1518972_cov_103_605725_1138, NODE_2_length_1518972_cov_103_605725_812